Glycerophospholipid metabolism in Granulicatella adiacens ATCC 49175
Subsystem of AGORA 1.03 Granulicatella adiacens ATCC 49175, a genome-scale metabolic model of Granulicatella adiacens ATCC 49175. It holds 107 reactions and 14 genes.

reaction | equation | compartment | EC | gene rule | PMID
14-methyl-hexa-decanoyl-ACP[acyl-carrier-protein] transferase | 14-methyl-hexa-decanoyl-ACP + Coenzyme A ⇌ acyl carrier protein + fa12coa,Anteiso-C17:0 CoA Anteisoheptadecanoyl-CoA | cytosol | - | g.2710.peg.1758 | -
2-methylbutanoyl-CoA[acyl-carrier-protein] transferase | 2-methylbutanoyl-CoA(4-) + acyl carrier protein ⇌ 2-methylbutanoyl-ACP,2-methylbutyryl-ACP + Coenzyme A | cytosol | - | g.2710.peg.1758 | -
12-methyl-tetra-decanoyl-ACP[acyl-carrier-protein] transferase | 12-methyl-tetra-decanoyl-ACP + Coenzyme A ⇌ acyl carrier protein + fa4coa,Anteiso-C15:0 CoA Anteisopentadecanoyl-CoA | cytosol | - | g.2710.peg.1758 | -
2-methylpropionyl-CoA[acyl-carrier-protein] transferase | acyl carrier protein + isobutyryl-CoA(4-) ⇌ 2-methylpropionyl-ACP,isobutyryl-ACP + Coenzyme A | cytosol | - | g.2710.peg.1758 | -
14-methyl-pentadecanoyl-ACP[acyl-carrier-protein] transferase | 14-methyl-pentadecanoyl-ACP + Coenzyme A ⇌ acyl carrier protein + fa6coa,Iso-C16:0 CoA Isohexadecanoyl-CoA | cytosol | - | g.2710.peg.1758 | -
15-methyl-hexa-decanoyl-ACP[acyl-carrier-protein] transferase | 15-methyl-hexa-decanoyl-ACP + Coenzyme A ⇌ acyl carrier protein + fa11coa, Iso-C17:0 CoA Isoheptadecanoyl-CoA | cytosol | - | g.2710.peg.1758 | -
13-methyl-tetra-decanoyl-ACP[acyl-carrier-protein] transferase | 13-methyl-tetra-decanoyl-ACP + Coenzyme A ⇌ acyl carrier protein + fa3coa,Iso-C15:0 CoA Isopentadecanoyl-CoA | cytosol | - | g.2710.peg.1758 | -
12-methyl-tridecanoyl-ACP[acyl-carrier-protein] transferase | 12-methyl-tridecanoyl-ACP + Coenzyme A ⇌ acyl carrier protein + fa1coa,Iso-C14:0 CoA Isotetradecanoyl-CoA | cytosol | - | g.2710.peg.1758 | -
3-methylbutanoyl-CoA[acyl-carrier-protein] transferase | acyl carrier protein + Isovaleryl-CoA ⇌ 3-methylbutanoyl-ACP,isovaleryl-ACP + Coenzyme A | cytosol | - | g.2710.peg.1758 | -
hexadecanoyl-ACP[acyl-carrier-protein] transferase | Coenzyme A + Palmitoyl-ACP (n-C16:0ACP) ⇌ acyl carrier protein + Palmitoyl-CoA (n-C16:0CoA) | cytosol | - | g.2710.peg.1758 | -
stearyl-ACP[acyl-carrier-protein] transferase | Coenzyme A + Octadecanoyl-ACP (n-C18:0ACP) ⇌ acyl carrier protein + Stearoyl-CoA (n-C18:0CoA) | cytosol | - | g.2710.peg.1758 | -
tetradecanoyl-ACP[acyl-carrier-protein] transferase | Coenzyme A + Myristoyl-ACP (n-C14:0ACP) ⇌ acyl carrier protein + Tetradecanoyl-CoA (n-C14:0CoA) | cytosol | - | g.2710.peg.1758 | -
myristoyl-1-acylglycerol-3-phosphate O-acyltransferase | 1-tetradecanoyl-sn-glycerol 3-phosphate + Tetradecanoyl-CoA (n-C14:0CoA) → Coenzyme A + 1,2-ditetradecanoyl-sn-glycerol 3-phosphate | cytosol | - | g.2710.peg.1562 | -
CDP-diacylglycerol synthetase (n-C14:0) | CTP + proton + 1,2-ditetradecanoyl-sn-glycerol 3-phosphate → CDP-1,2-ditetradecanoylglycerol + Diphosphate | cytosol | 2.7.7.41 | g.2710.peg.1062 | -
Phosphatidylglycerol synthase (n-C14:0) | CDP-1,2-ditetradecanoylglycerol + Glycerol 3-phosphate → CMP + proton + Phosphatidylglycerophosphate (ditetradecanoyl, n-C14:0) | cytosol | - | g.2710.peg.1236 | -
Phosphatidylserine syntase (n-C14:0) | CDP-1,2-ditetradecanoylglycerol + L-serine → CMP + proton + phosphatidylserine (ditetradecanoyl, n-C14:0) | cytosol | - | - | -
Phosphatidylserine decarboxylase (n-C14:0) | proton + phosphatidylserine (ditetradecanoyl, n-C14:0) → carbon dioxide + phosphatidylethanolamine (ditetradecanoyl, n-C14:0) | cytosol | - | - | -
stearoyl-1-acylglycerol-3-phosphate O-acyltransferase | 1-octadecanoyl-sn-glycerol 3-phosphate + Stearoyl-CoA (n-C18:0CoA) → Coenzyme A + 1,2-dioctadecanoyl-sn-glycerol 3-phosphate | cytosol | - | g.2710.peg.1562 | -
CDP-diacylglycerol synthetase (n-C18:0) | CTP + proton + 1,2-dioctadecanoyl-sn-glycerol 3-phosphate → CDP-1,2-dioctadecanoylglycerol + Diphosphate | cytosol | 2.7.7.41 | g.2710.peg.1062 | -
Phosphatidylglycerol synthase (n-C18:0) | CDP-1,2-dioctadecanoylglycerol + Glycerol 3-phosphate → CMP + proton + Phosphatidylglycerophosphate (dioctadecanoyl, n-C18:0) | cytosol | 2.7.8.5 | g.2710.peg.1236 | -
phosphatidylglycerol phosphate phosphatase (n-C18:0) | Water + Phosphatidylglycerophosphate (dioctadecanoyl, n-C18:0) → Phosphatidylglycerol (dioctadecanoyl, n-C18:0) + hydrogenphosphate | cytosol | 3.1.3.27 | - | -
stearoyl-cardiolipin synthase | 2 Phosphatidylglycerol (dioctadecanoyl, n-C18:0) ⇌ cardiolipin (tetraoctadecanoyl, n-C18:0) + Glycerol | cytosol | - | g.2710.peg.1624 | -
myristoyl-cardiolipin synthase | 2 Phosphatidylglycerol (ditetradecanoyl, n-C14:0) ⇌ cardiolipin (tetratetradecanoyl, n-C14:0) + Glycerol | cytosol | - | g.2710.peg.1624 | -
palmitoyl-cardiolipin synthase | 2 Phosphatidylglycerol (dihexadecanoyl, n-C16:0) ⇌ cardiolipin (tetrahexadecanoyl, n-C16:0) + Glycerol | cytosol | - | g.2710.peg.1624 | -
anteisopentadecanoyl-cardiolipin synthase | 2 Phosphatidylglycerol (12-methyl-tetradecanoyl, anteiso-C15) ⇌ cardiolipin (12-methyl-tetradecanoyl, anteiso-C15) + Glycerol | cytosol | - | g.2710.peg.1624 | -
anteisoheptadecanoyl-cardiolipin synthase | 2 Phosphatidylglycerol (14-methyl-hexadecanoyl, anteiso-C17) ⇌ cardiolipin (14-methyl-hexadecanoyl, anteiso-C17) + Glycerol | cytosol | - | g.2710.peg.1624 | -
isotetradecanoyl-cardiolipin synthase | 2 Phosphatidylglycerol (12-methyltridecanoyl, iso-C14) ⇌ cardiolipin (12-methyl-tridecanoyl, iso-C14) + Glycerol | cytosol | - | g.2710.peg.1624 | -
isopentadecanoyl-cardiolipin synthase | 2 Phosphatidylglycerol (13-methyltetradecanoyl, iso-C15) ⇌ cardiolipin (13-methyl-tetradecanoyl, iso-C15) + Glycerol | cytosol | - | g.2710.peg.1624 | -
isohexadecanoyl-cardiolipin synthase | 2 Phosphatidylglycerol (14-methylpentadecanoyl, iso-C16) ⇌ cardiolipin (14-methyl-pentadecanoyl, iso-C16) + Glycerol | cytosol | - | g.2710.peg.1624 | -
isoheptadecanoyl-cardiolipin synthase | 2 Phosphatidylglycerol (15-methyl-hexadecanoyl, iso-C17) ⇌ cardiolipin (15-methyl-hexadecanoyl, iso-C17) + Glycerol | cytosol | - | g.2710.peg.1624 | -
Glycerol dehydrogenase | Glycerol + Nicotinamide adenine dinucleotide → glycerone + proton + Nicotinamide adenine dinucleotide - reduced | cytosol | 1.1.1.6 | g.2710.peg.42 or g.2710.peg.42 | -
Phosphatidylserine syntase (n-C18:0) | CDP-1,2-dioctadecanoylglycerol + L-serine → CMP + proton + phosphatidylserine (dioctadecanoyl, n-C18:0) | cytosol | 2.7.8.8 | - | -
Phosphatidylserine decarboxylase (n-C18:0) | proton + phosphatidylserine (dioctadecanoyl, n-C18:0) → carbon dioxide + phosphatidylethanolamine (dioctadecanoyl, n-C18:0) | cytosol | 4.1.1.65 | - | -
Phosphatidate phosphatase (n-C18:0) | Water + 1,2-dioctadecanoyl-sn-glycerol 3-phosphate → 1,2-Diacyl-sn-glycerol (dioctadecanoyl, n-C18:0) + hydrogenphosphate | cytosol | - | - | -
palmitoyl-1-acylglycerol-3-phosphate O-acyltransferase | 1-hexadecanoyl-sn-glycerol 3-phosphate + Palmitoyl-CoA (n-C16:0CoA) → Coenzyme A + 1,2-dihexadecanoyl-sn-glycerol 3-phosphate | cytosol | - | g.2710.peg.1562 | -
CDP-diacylglycerol synthetase (n-C16:0) | CTP + proton + 1,2-dihexadecanoyl-sn-glycerol 3-phosphate → CDP-1,2-dihexadecanoylglycerol + Diphosphate | cytosol | 2.7.7.41 | g.2710.peg.1062 | -
Phosphatidylglycerol synthase (n-C16:0) | CDP-1,2-dihexadecanoylglycerol + Glycerol 3-phosphate → CMP + proton + Phosphatidylglycerophosphate (dihexadecanoyl, n-C16:0) | cytosol | 2.7.8.5 | g.2710.peg.1236 | -
Phosphatidylserine syntase (n-C16:0) | CDP-1,2-dihexadecanoylglycerol + L-serine → CMP + proton + phosphatidylserine (dihexadecanoyl, n-C16:0) | cytosol | 2.7.8.8 | - | -
Phosphatidylserine decarboxylase (n-C16:0) | proton + phosphatidylserine (dihexadecanoyl, n-C16:0) → carbon dioxide + phosphatidylethanolamine (dihexadecanoyl, n-C16:0) | cytosol | 4.1.1.65 | - | -
isotetradecanoyl-1-acylglycerol-3-phosphate O-acyltransferase | 1-isotetradecanoyl-sn-glycerol 3-phosphate (12-methyl-tridecanoyl, iso-C14) + fa1coa,Iso-C14:0 CoA Isotetradecanoyl-CoA → Coenzyme A + proton + 1,2-diisotetradecanoyl-sn-glycerol 3-phosphate (12-methyl-tridecanoyl, iso-C14) | cytosol | - | g.2710.peg.1562 | -
isotetradecanoyl-phosphatidate cytidylyltransferase | CTP + proton + 1,2-diisotetradecanoyl-sn-glycerol 3-phosphate (12-methyl-tridecanoyl, iso-C14) → CDP-1,2-diisotetradecanoylglycerol (12-methyl-tridecanoyl, iso-C14) + Diphosphate | cytosol | - | g.2710.peg.1062 | -
isotetradecanoyl-CDPdiacylglycerolsn-glycerol-3-phosphate 3-phosphatidyltransferase | CDP-1,2-diisotetradecanoylglycerol (12-methyl-tridecanoyl, iso-C14) + Glycerol 3-phosphate → CMP + proton + Phosphatidylglycerophosphate (12-methyltridecanoyl, iso-C14) | cytosol | - | g.2710.peg.1236 | -
isotetradecanoyl-glycerol-3-phosphate O-acyltransferase | Glycerol 3-phosphate + proton + fa1coa,Iso-C14:0 CoA Isotetradecanoyl-CoA → 1-isotetradecanoyl-sn-glycerol 3-phosphate (12-methyl-tridecanoyl, iso-C14) + Coenzyme A | cytosol | - | g.2710.peg.561 and g.2710.peg.1050 | -
isopentadecanoyl-1-acylglycerol-3-phosphate O-acyltransferase | 1-isopentadecanoyl-sn-glycerol 3-phosphate (13-methyl-tetradecanoyl, iso-C15) + fa3coa,Iso-C15:0 CoA Isopentadecanoyl-CoA → Coenzyme A + proton + 1,2-diisopentadecanoyl-sn-glycerol 3-phosphate (13-methyl-tetradecanoyl, iso-C15) | cytosol | - | g.2710.peg.1562 | -
isopentadecanoyl-phosphatidate cytidylyltransferase | CTP + proton + 1,2-diisopentadecanoyl-sn-glycerol 3-phosphate (13-methyl-tetradecanoyl, iso-C15) → CDP-1,2-diisopentadecanoylglycerol (13-methyl-tetradecanoyl, iso-C15) + Diphosphate | cytosol | - | g.2710.peg.1062 | -
isopentadecanoyl-CDPdiacylglycerolsn-glycerol-3-phosphate 3-phosphatidyltransferase | CDP-1,2-diisopentadecanoylglycerol (13-methyl-tetradecanoyl, iso-C15) + Glycerol 3-phosphate → CMP + proton + Phosphatidylglycerophosphate (13-methyltetradecanoyl, iso-C15) | cytosol | - | g.2710.peg.1236 | -
isopentadecanoyl-glycerol-3-phosphate O-acyltransferase | Glycerol 3-phosphate + proton + fa3coa,Iso-C15:0 CoA Isopentadecanoyl-CoA → 1-isopentadecanoyl-sn-glycerol 3-phosphate (13-methyl-tetradecanoyl, iso-C15) + Coenzyme A | cytosol | - | g.2710.peg.561 and g.2710.peg.1050 | -
isoheptadecanoyl-1-acylglycerol-3-phosphate O-acyltransferase | 1-isoheptadecanoyl-sn-glycerol 3-phosphate (15-methyl-hexadecanoyl, iso-C17) + fa11coa, Iso-C17:0 CoA Isoheptadecanoyl-CoA → Coenzyme A + 1,2-diisoheptadecanoyl-sn-glycerol 3-phosphate (15-methyl-hexadecanoyl, iso-C17) | cytosol | - | g.2710.peg.1562 | -
isoheptadecanoyl-phosphatidate cytidylyltransferase | CTP + proton + 1,2-diisoheptadecanoyl-sn-glycerol 3-phosphate (15-methyl-hexadecanoyl, iso-C17) → CDP-1,2-diisoheptadecanoylglycerol (15-methyl-hexadecanoyl, iso-C17) + Diphosphate | cytosol | - | g.2710.peg.1062 | -
isoheptadecanoyl-CDPdiacylglycerolsn-glycerol-3-phosphate 3-phosphatidyltransferase | CDP-1,2-diisoheptadecanoylglycerol (15-methyl-hexadecanoyl, iso-C17) + Glycerol 3-phosphate → CMP + proton + Phosphatidylglycerophosphate (15-methyl-hexadecanoyl, iso-C17) | cytosol | - | g.2710.peg.1236 | -
isoheptadecanoyl-Phosphatidylglycerophosphate phosphohydrolase | Water + Phosphatidylglycerophosphate (15-methyl-hexadecanoyl, iso-C17) → Phosphatidylglycerol (15-methyl-hexadecanoyl, iso-C17) + hydrogenphosphate | cytosol | - | unknown gene | -
isoheptadecanoyl-CDPdiacylglycerol-serine O-phosphatidyltransferase | CDP-1,2-diisoheptadecanoylglycerol (15-methyl-hexadecanoyl, iso-C17) + L-serine → CMP + proton + Phosphatidylserine (15-methyl-hexadecanoyl, iso-C17) | cytosol | - | unknown gene | -
isoheptadecanoyl-phosphatidylserine decarboxylase | proton + Phosphatidylserine (15-methyl-hexadecanoyl, iso-C17) → carbon dioxide + Phosphatidylethanolamine (15-methyl-hexadecanoyl, iso-C17) | cytosol | - | unknown gene | -
isoheptadecanoyl-phosphatidic acid phosphatase | Water + 1,2-diisoheptadecanoyl-sn-glycerol 3-phosphate (15-methyl-hexadecanoyl, iso-C17) → 1,2-Diisoheptadecanoyl-sn-glycerol + hydrogenphosphate | cytosol | - | unknown gene | -
isoheptadecanoyl-glycerol-3-phosphate O-acyltransferase | Glycerol 3-phosphate + fa11coa, Iso-C17:0 CoA Isoheptadecanoyl-CoA → 1-isoheptadecanoyl-sn-glycerol 3-phosphate (15-methyl-hexadecanoyl, iso-C17) + Coenzyme A | cytosol | - | g.2710.peg.1050 and g.2710.peg.561 | -
isohexadecanoyl-1-acylglycerol-3-phosphate O-acyltransferase | 1-isohexadecanoyl-sn-glycerol 3-phosphate (14-methyl-pentadecanoyl, iso-C16) + fa6coa,Iso-C16:0 CoA Isohexadecanoyl-CoA → Coenzyme A + proton + 1,2-diisohexadecanoyl-sn-glycerol 3-phosphate (14-methyl-pentadecanoyl, iso-C16) | cytosol | - | g.2710.peg.1562 | -
isohexadecanoyl-phosphatidate cytidylyltransferase | CTP + proton + 1,2-diisohexadecanoyl-sn-glycerol 3-phosphate (14-methyl-pentadecanoyl, iso-C16) → CDP-1,2-diisohexadecanoylglycerol (14-methyl-pentadecanoyl, iso-C16) + Diphosphate | cytosol | - | g.2710.peg.1062 | -
isohexadecanoyl-CDPdiacylglycerolsn-glycerol-3-phosphate 3-phosphatidyltransferase | CDP-1,2-diisohexadecanoylglycerol (14-methyl-pentadecanoyl, iso-C16) + Glycerol 3-phosphate → CMP + proton + Phosphatidylglycerophosphate (14-methylpentadecanoyl, iso-C16) | cytosol | - | g.2710.peg.1236 | -
isohexadecanoyl-glycerol-3-phosphate O-acyltransferase | Glycerol 3-phosphate + proton + fa6coa,Iso-C16:0 CoA Isohexadecanoyl-CoA → 1-isohexadecanoyl-sn-glycerol 3-phosphate (14-methyl-pentadecanoyl, iso-C16) + Coenzyme A | cytosol | - | g.2710.peg.1050 and g.2710.peg.561 | -
anteisopentadecanoyl-1-acylglycerol-3-phosphate O-acyltransferase | 1-anteisopentadecanoyl-sn-glycerol 3-phosphate (12-methyl-tetradecanoyl, anteiso-C15) + fa4coa,Anteiso-C15:0 CoA Anteisopentadecanoyl-CoA → Coenzyme A + proton + 1,2-dianteisopentadecanoyl-sn-glycerol 3-phosphate (12-methyl-tetradecanoyl, anteiso-C15) | cytosol | - | g.2710.peg.1562 | -
anteisopentadecanoyl-phosphatidate cytidylyltransferase | CTP + proton + 1,2-dianteisopentadecanoyl-sn-glycerol 3-phosphate (12-methyl-tetradecanoyl, anteiso-C15) → CDP-1,2-dianteisopentadecanoylglycerol (12-methyl-tetradecanoyl, anteiso-C15) + Diphosphate | cytosol | - | g.2710.peg.1062 | -
anteisopentadecanoyl-CDPdiacylglycerolsn-glycerol-3-phosphate 3-phosphatidyltransferase | CDP-1,2-dianteisopentadecanoylglycerol (12-methyl-tetradecanoyl, anteiso-C15) + Glycerol 3-phosphate → CMP + proton + Phosphatidylglycerophosphate (12-methyl-tetradecanoyl, anteiso-C15) | cytosol | - | g.2710.peg.1236 | -
anteisopentadecanoyl-glycerol-3-phosphate O-acyltransferase | fa4coa,Anteiso-C15:0 CoA Anteisopentadecanoyl-CoA + Glycerol 3-phosphate + proton → 1-anteisopentadecanoyl-sn-glycerol 3-phosphate (12-methyl-tetradecanoyl, anteiso-C15) + Coenzyme A | cytosol | - | g.2710.peg.561 and g.2710.peg.1050 | -
anteisoheptadecanoyl-1-acylglycerol-3-phosphate O-acyltransferase | 1-anteisoheptadecanoyl-sn-glycerol 3-phosphate (14-methyl-hexadecanoyl, anteiso-C17) + fa12coa,Anteiso-C17:0 CoA Anteisoheptadecanoyl-CoA → Coenzyme A + 1,2-dianteisoheptadecanoyl-sn-glycerol 3-phosphate (14-methyl-hexadecanoyl, anteiso-C17) | cytosol | - | g.2710.peg.1562 | -
anteisoheptadecanoyl-phosphatidate cytidylyltransferase | CTP + proton + 1,2-dianteisoheptadecanoyl-sn-glycerol 3-phosphate (14-methyl-hexadecanoyl, anteiso-C17) → CDP-1,2-dianteisoheptadecanoylglycerol (14-methyl-hexadecanoyl, anteiso-C17) + Diphosphate | cytosol | - | g.2710.peg.1062 | -
anteisoheptadecanoyl-CDPdiacylglycerolsn-glycerol-3-phosphate 3-phosphatidyltransferase | CDP-1,2-dianteisoheptadecanoylglycerol (14-methyl-hexadecanoyl, anteiso-C17) + Glycerol 3-phosphate → CMP + proton + Phosphatidylglycerophosphate (14-methyl-hexadecanoyl, anteiso-C17) | cytosol | - | g.2710.peg.1236 | -
anteisoheptadecanoyl-Phosphatidylglycerophosphate phosphohydrolase | Water + Phosphatidylglycerophosphate (14-methyl-hexadecanoyl, anteiso-C17) → Phosphatidylglycerol (14-methyl-hexadecanoyl, anteiso-C17) + hydrogenphosphate | cytosol | - | unknown gene | -
anteisoheptadecanoyl-CDPdiacylglycerol-serine O-phosphatidyltransferase | CDP-1,2-dianteisoheptadecanoylglycerol (14-methyl-hexadecanoyl, anteiso-C17) + L-serine → CMP + proton + Phosphatidylserine (14-methyl-hexadecanoyl, anteiso-C17) | cytosol | - | unknown gene | -
anteisoheptadecanoyl-phosphatidylserine decarboxylase | proton + Phosphatidylserine (14-methyl-hexadecanoyl, anteiso-C17) → carbon dioxide + Phosphatidylethanolamine (14-methyl-hexadecanoyl, anteiso-C17) | cytosol | - | unknown gene | -
anteisoheptadecanoyl-phosphatidic acid phosphatase | Water + 1,2-dianteisoheptadecanoyl-sn-glycerol 3-phosphate (14-methyl-hexadecanoyl, anteiso-C17) → 1,2-Dianteisoheptadecanoyl-sn-glycerol + hydrogenphosphate | cytosol | - | - | -
anteisoheptadecanoyl-UDP-glucosyltransferase (monoglucosyl) | 1,2-Dianteisoheptadecanoyl-sn-glycerol + UDPglucose ⇌ proton + Monoglucosyl-1,2 dianteisoheptadecanoylglycerol + UDP | cytosol | - | unknown gene | -
anteisoheptadecanoyl-UDP-glucosyltransferase (diglucosyl) | Monoglucosyl-1,2 dianteisoheptadecanoylglycerol + UDPglucose ⇌ Diglucosyl-1,2 dianteisoheptadecanoylglycerol + proton + UDP | cytosol | - | unknown gene | -
anteisoheptadecanoyl-glycerol-3-phosphate O-acyltransferase | fa12coa,Anteiso-C17:0 CoA Anteisoheptadecanoyl-CoA + Glycerol 3-phosphate → 1-anteisoheptadecanoyl-sn-glycerol 3-phosphate (14-methyl-hexadecanoyl, anteiso-C17) + Coenzyme A | cytosol | - | g.2710.peg.561 and g.2710.peg.1050 | -
Glycerophosphodiester Phosphodiesterase (Glycerophosphocholine) | sn-Glycero-3-phosphocholine + Water → Choline + Glycerol 3-phosphate + proton | cytosol | 3.1.4.2, 3.1.4.46 | (g.2710.peg.1764 or g.2710.peg.1280) or g.2710.peg.1399 | -
Choline Kinase | ATP + Choline → ADP + choline phosphate(1-) + proton | cytosol | 2.7.1.32 | g.2710.peg.522 | -
glycerol-3-phosphate acyltransferase (C12:0) | Dodecanoyl-ACP (n-C12:0ACP) + Glycerol 3-phosphate → 1-acyl-sn-glycerol 3-phosphate(2-) + acyl carrier protein | cytosol | 2.3.1.15 | g.2710.peg.561 and g.2710.peg.1050 | -
1-tetradecanoyl-sn-glycerol 3-phosphate O-acyltransferase (n-C12:0) | 1-acyl-sn-glycerol 3-phosphate(2-) + Dodecanoyl-ACP (n-C12:0ACP) → acyl carrier protein + 1,2-didodecanoyl-sn-glycerol 3-phosphate | cytosol | 2.3.1.51 | g.2710.peg.1562 | -
CDP-diacylglycerol synthetase (n-C12:0) | CTP + proton + 1,2-didodecanoyl-sn-glycerol 3-phosphate → CDP-1,2-didodecanoylglycerol + Diphosphate | cytosol | 2.7.7.41 | g.2710.peg.1062 | -
Phosphatidylglycerol synthase (n-C12:0) | CDP-1,2-didodecanoylglycerol + Glycerol 3-phosphate → CMP + proton + Phosphatidylglycerophosphate (didodecanoyl, n-C12:0) | cytosol | 2.7.8.5 | g.2710.peg.1236 | -
Phosphatidylserine syntase (n-C12:0) | CDP-1,2-didodecanoylglycerol + L-serine → CMP + proton + phosphatidylserine (didodecanoyl, n-C12:0) | cytosol | 2.7.8.8 | - | -
Phosphatidylserine decarboxylase (n-C12:0) | proton + phosphatidylserine (didodecanoyl, n-C12:0) → carbon dioxide + phosphatidylethanolamine (didodecanoyl, n-C12:0) | cytosol | 4.1.1.65 | - | -
glycerol-3-phosphate acyltransferase (C14:0) | Glycerol 3-phosphate + Myristoyl-ACP (n-C14:0ACP) → 1-tetradecanoyl-sn-glycerol 3-phosphate + acyl carrier protein | cytosol | 2.3.1.15 | g.2710.peg.561 and g.2710.peg.1050 | -
1-tetradecanoyl-sn-glycerol 3-phosphate O-acyltransferase (n-C14:0) | 1-tetradecanoyl-sn-glycerol 3-phosphate + Myristoyl-ACP (n-C14:0ACP) → acyl carrier protein + 1,2-ditetradecanoyl-sn-glycerol 3-phosphate | cytosol | 2.3.1.51 | g.2710.peg.1562 | -
glycerol-3-phosphate acyltransferase (C14:1) | Glycerol 3-phosphate + cis-tetradec-7-enoyl-[acyl-carrier protein] (n-C14:1) → 1-tetradec-7-enoyl-sn-glycerol 3-phosphate + acyl carrier protein | cytosol | 2.3.1.15 | g.2710.peg.561 and g.2710.peg.1050 | -
1-tetradec-7-enoyl-sn-glycerol 3-phosphate O-acyltransferase (n-C14:1) | 1-tetradec-7-enoyl-sn-glycerol 3-phosphate + cis-tetradec-7-enoyl-[acyl-carrier protein] (n-C14:1) → acyl carrier protein + 1,2-ditetradec-7-enoyl-sn-glycerol 3-phosphate | cytosol | 2.3.1.51 | g.2710.peg.1562 | -
CDP-diacylglycerol synthetase (n-C14:1) | CTP + proton + 1,2-ditetradec-7-enoyl-sn-glycerol 3-phosphate → CDP-1,2-ditetradec-7-enoylglycerol + Diphosphate | cytosol | 2.7.7.41 | g.2710.peg.1062 | -
Phosphatidylglycerol synthase (n-C14:1) | CDP-1,2-ditetradec-7-enoylglycerol + Glycerol 3-phosphate → CMP + proton + Phosphatidylglycerophosphate (ditetradec-7-enoyl, n-C14:1) | cytosol | - | g.2710.peg.1236 | -
glycerol-3-phosphate acyltransferase (C16:0) | Glycerol 3-phosphate + Palmitoyl-ACP (n-C16:0ACP) → 1-hexadecanoyl-sn-glycerol 3-phosphate + acyl carrier protein | cytosol | 2.3.1.15 | g.2710.peg.1050 and g.2710.peg.561 | -
1-hexadecanoyl-sn-glycerol 3-phosphate O-acyltransferase (n-C16:0) | 1-hexadecanoyl-sn-glycerol 3-phosphate + Palmitoyl-ACP (n-C16:0ACP) → acyl carrier protein + 1,2-dihexadecanoyl-sn-glycerol 3-phosphate | cytosol | 2.3.1.51 | g.2710.peg.1562 | -
glycerol-3-phosphate acyltransferase (C16:1) | Glycerol 3-phosphate + cis-hexadec-9-enoyl-[acyl-carrier protein] (n-C16:1) → 1-hexadec-9-enoyl-sn-glycerol 3-phosphate + acyl carrier protein | cytosol | 2.3.1.15 | g.2710.peg.1050 and g.2710.peg.561 | -
1-hexadec-7-enoyl-sn-glycerol 3-phosphate O-acyltransferase (n-C16:1) | 1-hexadec-9-enoyl-sn-glycerol 3-phosphate + cis-hexadec-9-enoyl-[acyl-carrier protein] (n-C16:1) → acyl carrier protein + 1,2-dihexadec-9-enoyl-sn-glycerol 3-phosphate | cytosol | 2.3.1.51 | g.2710.peg.1562 | -
CDP-diacylglycerol synthetase (n-C16:1) | CTP + proton + 1,2-dihexadec-9-enoyl-sn-glycerol 3-phosphate → CDP-1,2-dihexadec-9-enoylglycerol + Diphosphate | cytosol | 2.7.7.41 | g.2710.peg.1062 | -
Phosphatidylglycerol synthase (n-C16:1) | CDP-1,2-dihexadec-9-enoylglycerol + Glycerol 3-phosphate → CMP + proton + Phosphatidylglycerophosphate (dihexadec-9-enoyl, n-C16:1) | cytosol | 2.7.8.5 | g.2710.peg.1236 | -
glycerol-3-phosphate acyltransferase (C18:0) | Glycerol 3-phosphate + Octadecanoyl-ACP (n-C18:0ACP) → 1-octadecanoyl-sn-glycerol 3-phosphate + acyl carrier protein | cytosol | 2.3.1.15 | g.2710.peg.561 and g.2710.peg.1050 | -
1-octadecanoyl-sn-glycerol 3-phosphate O-acyltransferase (n-C18:0) | 1-octadecanoyl-sn-glycerol 3-phosphate + Octadecanoyl-ACP (n-C18:0ACP) → acyl carrier protein + 1,2-dioctadecanoyl-sn-glycerol 3-phosphate | cytosol | 2.3.1.51 | g.2710.peg.1562 | -
glycerol-3-phosphate acyltransferase (C18:1) | Glycerol 3-phosphate + cis-octadec-11-enoyl-[acyl-carrier protein] (n-C18:1) → 1-octadec-11-enoyl-sn-glycerol 3-phosphate + acyl carrier protein | cytosol | 2.3.1.15 | g.2710.peg.1050 and g.2710.peg.561 | -
1-octadec-7-enoyl-sn-glycerol 3-phosphate O-acyltransferase (n-C18:1) | 1-octadec-11-enoyl-sn-glycerol 3-phosphate + cis-octadec-11-enoyl-[acyl-carrier protein] (n-C18:1) → acyl carrier protein + 1,2-dioctadec-11-enoyl-sn-glycerol 3-phosphate | cytosol | 2.3.1.51 | g.2710.peg.1562 | -
CDP-diacylglycerol synthetase (n-C18:1) | CTP + proton + 1,2-dioctadec-11-enoyl-sn-glycerol 3-phosphate → CDP-1,2-dioctadec-11-enoylglycerol + Diphosphate | cytosol | 2.7.7.41 | g.2710.peg.1062 | -
Phosphatidylglycerol synthase (n-C18:1) | CDP-1,2-dioctadec-11-enoylglycerol + Glycerol 3-phosphate → CMP + proton + Phosphatidylglycerophosphate (dioctadec-11-enoyl, n-C18:1) | cytosol | 2.7.8.5 | g.2710.peg.1236 | -
Phosphatidylserine syntase (n-C18:1) | CDP-1,2-dioctadec-11-enoylglycerol + L-serine → CMP + proton + phosphatidylserine (dioctadec-11-enoyl, n-C18:1) | cytosol | 2.7.8.8 | - | -
Phosphatidylserine decarboxylase (n-C18:1) | proton + phosphatidylserine (dioctadec-11-enoyl, n-C18:1) → carbon dioxide + phosphatidylethanolamine (dioctadec-11-enoyl, n-C18:1) | cytosol | 4.1.1.65 | - | -
glycerol-3-phosphate cytidylyltransferase | CTP + Glycerol 3-phosphate + proton → CDPglycerol + Diphosphate | cytosol | 2.7.7.39 | - | -
Glycerol-3-Phosphate Dehydrogenase (NAD) | Glycerol 3-phosphate + Nicotinamide adenine dinucleotide ⇌ Dihydroxyacetone phosphate + proton + Nicotinamide adenine dinucleotide - reduced | cytosol | 1.1.1.8, 1.1.1.94 | g.2710.peg.138 or g.2710.peg.138 | -
glycerol-3-phosphate dehydrogenase (NADP) | Glycerol 3-phosphate + Nicotinamide adenine dinucleotide phosphate ⇌ Dihydroxyacetone phosphate + proton + Nicotinamide adenine dinucleotide phosphate - reduced | cytosol | 1.1.1.94 | g.2710.peg.138 or g.2710.peg.138 | -
Glycerophosphodiester phosphodiesterase (Glycerophosphoethanolamine) | sn-Glycero-3-phosphoethanolamine + Water → Ethanolamine + Glycerol 3-phosphate + proton | cytosol | 3.1.4.2, 3.1.4.46 | (g.2710.peg.1280 or g.2710.peg.1764) or g.2710.peg.1399 | -
Glycerophosphodiester phosphodiesterase (Glycerophosphoglycerol) | Glycerophosphoglycerol + Water → Glycerol 3-phosphate + Glycerol + proton | cytosol | 3.1.4.46 | (g.2710.peg.1280 or g.2710.peg.1764) or g.2710.peg.1399 | -
Phosphoethanolamine Cytidyltransferase | CTP + O-phosphonatoethanaminium(1-) + proton → CDP-ethanolamine(1-) + Diphosphate | cytosol | 2.7.7.14 | g.2710.peg.280 | -